SRR9219865.asm1 (Gibbons-Lab/2021_microbiome_course_data): Carbohydrates and related molecules
Organism: an organism or community that the file does not name
17 reactions and 14 genes.
The model file names no subsystems; reactions are grouped by the subsystem or pathway that their identifiers have in BiGG, VMH, KEGG or MetaCyc, so a group may be only a fragment of its pathway.

- H2O + NAD+ + Propanal -> 2 H+ + NADH + Propionate (n-C3:0) in the cytosol. Aldehyde dehydrogenase  propanal  NAD, encoded by k141_1543_52.
- Aminoacetaldehyde C2H5NO + H2O + NAD+ -> Glycine + 2 H+ + NADH in the cytosol. Aldehyde dehydrogenase  aminoacetaldehyde  NAD, encoded by k141_1543_52.
- H2O + NAD+ + Pentanal -> 2 H+ + NADH + Pentanoate in the cytosol. Aldehyde dehydrogenase  pentanal  NAD (EC 1.2.1.19, 1.2.1.24, 1.2.1.3), encoded by k141_1543_52.
- H2O + Hexanal + NAD+ -> 2 H+ + Hexanoate (n-C6:0) + NADH in the cytosol. Aldehyde dehydrogenase  hexanal  NAD (EC 1.2.1.3, 1.2.1.36, 1.2.1.48, 1.2.1.5), encoded by k141_1543_52.
- L-Arabinose + H+ + NADPH <-> L Arabinitol + NADP+ in the cytosol. Arabinose reductase (EC 1.1.1.2, 1.1.1.21), encoded by k141_700_24.
- Cellobiose + H2O -> 2 D-Glucose in the extracellular space. Beta glucosidase  cellobiose (EC 3.2.1.21, 3.2.1.74), encoded by k141_244_56 or k141_638_24.
- H2O + Alpha Methyl D glucoside -> D-Glucose + Methanol in the extracellular space. Beta glucosidase  methyl alpha D glucoside (EC 3.2.1.21), encoded by k141_244_56.
- H2O + Beta Methylglucoside -> D-Glucose + Methanol in the extracellular space. Beta glucosidase (EC 3.2.1.21), encoded by k141_244_56.
- D Galactarate -> 5 Dehydro 4 deoxy D glucarate + H2O in the cytosol. Galactarate dehydratase (EC 4.2.1.42), encoded by k141_1284_30.
- 5 Dehydro 4 deoxy D glucarate -> 2 Hydroxy 3 oxopropanoate + Pyruvate in the cytosol. 5 dehydro 4 deoxyglucarate aldolase (EC 4.1.2.20), no gene assigned.
- (R)-Glycerate + NAD+ <-> 2 Hydroxy 3 oxopropanoate + H+ + NADH in the cytosol. 2 hydroxy 3 oxopropionate reductase  NAD (EC 1.1.1.60), encoded by k141_1284_27.
- D-Glucarate -> 5 Dehydro 4 deoxy D glucarate + H2O in the cytosol. Glucarate dehydratase (EC 4.2.1.40), encoded by k141_1487_90.
- 2 Glyoxylate + H+ -> 2 Hydroxy 3 oxopropanoate + CO2 in the cytosol. Glyoxalate carboligase (EC 4.1.1.47), encoded by k141_1421_5.
- 2-Inosose + ATP -> ADP + Dihydroxyacetone phosphate + 2 H+ + Malonate semialdehyde in the cytosol. Inositol catabolic reactions  lumped, encoded by k141_1284_41.
- Beta D glucose 6 phosphate <-> Beta D Glucose 1 phosphate in the cytosol. B phosphoglucomutase (EC 5.4.2.6), encoded by k141_1116_42 or k141_1543_64.
- H2O + Salicin 6-phosphate -> 2 Hydroxymethyl phenol + D-Glucose 6-phosphate in the cytosol. Salicin 6 phosphate glucohydrolase (EC 3.2.1.86), encoded by k141_590_43 or k141_638_24 or k141_654_24 or (k141_590_43 and k141_638_24).
- H+ + L-tartrate -> CO2 + (R)-Glycerate in the cytosol. Tartrate decarboxylase (EC 4.1.1.73), encoded by k141_590_108.

Genes: k141_1543_52, k141_700_24, k141_244_56, k141_638_24, k141_1284_30, k141_1487_90, k141_1421_5, k141_1284_27, k141_1284_41, k141_1116_42, k141_1543_64, k141_590_43, k141_654_24, k141_590_108